ECOR11_model (tsuruubi/ECORMA): Arginine and proline metabolism
Organism: an organism or community that the file does not name
41 reactions and 42 genes.
The model file names no subsystems; reactions are grouped by the subsystem or pathway that their identifiers have in BiGG, VMH, KEGG or MetaCyc, so a group may be only a fragment of its pathway.

1. Acetylornithine deacetylase (ACODA), EC 3.5.1.14, 3.5.1.16
   N2-Acetyl-L-ornithine + H2O -> Acetate + Ornithine  (cytosol)
   Genes: ECOR11_cds_3560
   Rhea 15941, 15942; KEGG R00669; MetaNetX MNXR95377

2. Ornithine carbamoyltransferase (OCBT), EC 2.1.3.3
   Carbamoyl phosphate + Ornithine <-> L-Citrulline + H+ + Phosphate  (cytosol)
   Genes: ECOR11_cds_2621 or ECOR11_cds_3019
   Rhea 19513, 19514; KEGG R01398; MetaNetX MNXR102137

3. Argininosuccinate synthase (ARGSS), EC 6.3.4.5
   L-Aspartate + ATP + L-Citrulline -> AMP + N(omega)-(L-Arginino)succinate + H+ + Diphosphate  (cytosol)
   Genes: ECOR11_cds_2744 or ECOR11_cds_3557
   Rhea 10932, 10933; KEGG R01954; MetaNetX MNXR138060

4. Argininosuccinate lyase (ARGSL), EC 4.3.2.1
   N(omega)-(L-Arginino)succinate <-> L-Arginine + Fumarate  (cytosol)
   Genes: ECOR11_cds_2744 or ECOR11_cds_3557
   Rhea 24020, 24021; KEGG R01086; MetaNetX MNXR138059

5. Arginine decarboxylase (ARGDC), EC 4.1.1.19
   L-Arginine + H+ -> Agmatine + CO2  (cytosol)
   Genes: ECOR11_cds_2237 or ECOR11_cds_3090
   Rhea 17641, 17642; KEGG R00566; MetaNetX MNXR95940

6. Agmatinase (AGMT), EC 3.5.3.11
   Agmatine + H2O -> Putrescine + Urea  (cytosol)
   Genes: ECOR11_cds_3089
   Rhea 13929, 13930; KEGG R01157; MetaNetX MNXR95554

7. Putrescine Transaminase (PTRCTA), EC 2.6.1.29, 2.6.1.82
   2-Oxoglutarate + Putrescine -> 4-Aminobutanal + L-Glutamate  (cytosol)
   Genes: ECOR11_cds_1302
   Rhea 23816, 23817; KEGG R01155; MetaNetX MNXR103337

8. Aminobutyraldehyde dehydrogenase (ABUTD), EC 1.2.1.-, 1.2.1.19, 1.2.1.3
   4-Aminobutanal + H2O + Nicotinamide adenine dinucleotide -> 4-Aminobutanoate + 2 H+ + Nicotinamide adenine dinucleotide - reduced  (cytosol)
   Genes: ECOR11_cds_3140
   Rhea 19105, 19106; KEGG R02549; MetaNetX MNXR95191

9. 4-aminobutyrate transaminase (ABTA), EC 2.6.1.19
   4-Aminobutanoate + 2-Oxoglutarate -> L-Glutamate + Succinic semialdehyde  (cytosol)
   Genes: ECOR11_cds_1455 or ECOR11_cds_2944
   Rhea 23352, 23353; KEGG R01648; MetaNetX MNXR95186

10. N-acetylglutamate synthase (ACGS), EC 2.3.1.1
   Acetyl-CoA + L-Glutamate -> N-Acetyl-L-glutamate + Coenzyme A + H+  (cytosol)
   Genes: ECOR11_cds_1601
   Rhea 24292, 24293; KEGG R00259; MetaNetX MNXR95259

11. Acetylglutamate kinase (ACGK), EC 2.7.2.8
   N-Acetyl-L-glutamate + ATP -> N-Acetyl-L-glutamyl 5-phosphate + ADP  (cytosol)
   Genes: ECOR11_cds_3558
   Rhea 14629, 14630; KEGG R02649; MetaNetX MNXR95256

12. N-acetyl-g-glutamyl-phosphate reductase (AGPR), EC 1.2.1.38
   N-Acetyl-L-glutamate 5-semialdehyde + Nicotinamide adenine dinucleotide phosphate + Phosphate <-> N-Acetyl-L-glutamyl 5-phosphate + H+ + Nicotinamide adenine dinucleotide phosphate - reduced  (cytosol)
   Genes: ECOR11_cds_3559
   Rhea 21588, 21589; KEGG R03443; MetaNetX MNXR95530

13. Acetylornithine transaminase (ACOTA), EC 2.6.1.11
   N2-Acetyl-L-ornithine + 2-Oxoglutarate <-> N-Acetyl-L-glutamate 5-semialdehyde + L-Glutamate  (cytosol)
   Genes: ECOR11_cds_1045 or ECOR11_cds_1455 or ECOR11_cds_2474 or ECOR11_cds_2944
   Rhea 18049, 18050; KEGG R02283; MetaNetX MNXR95388

14. N-acetylornithine deacetylase (NACODA)
   N-Acetyl-L-glutamate 5-semialdehyde + H2O -> Acetate + L-Glutamate 5-semialdehyde  (cytosol)
   Genes: ECOR11_cds_3560
   Rhea 30503, 30504; MetaNetX MNXR101860

15. L-glutamate 5-semialdehyde dehydratase (spontaneous) (G5SADs)
   L-Glutamate 5-semialdehyde -> 1-Pyrroline-5-carboxylate + H2O + H+  (cytosol)
   Genes: none (spontaneous)
   Rhea 28234, 28235; KEGG R03314; MetaNetX MNXR99897

16. 1-pyrroline-5-carboxylate dehydrogenase (P5CD), EC 1.2.1.88, 1.5.1.12
   1-Pyrroline-5-carboxylate + 2 H2O + Nicotinamide adenine dinucleotide -> L-Glutamate + H+ + Nicotinamide adenine dinucleotide - reduced  (cytosol)
   Genes: ECOR11_cds_0754
   Rhea 16417, 16418; KEGG R00707; MetaNetX MNXR102301

17. Glutamate 5-kinase (GLU5K), EC 2.7.2.11
   ATP + L-Glutamate -> ADP + L-Glutamate 5-phosphate  (cytosol)
   Genes: ECOR11_cds_4437
   Rhea 14877, 14878; KEGG R00239; MetaNetX MNXR100277

18. Glutamate-5-semialdehyde dehydrogenase (G5SD), EC 1.2.1.41
   L-Glutamate 5-phosphate + H+ + Nicotinamide adenine dinucleotide phosphate - reduced -> L-Glutamate 5-semialdehyde + Nicotinamide adenine dinucleotide phosphate + Phosphate  (cytosol)
   Genes: ECOR11_cds_4436
   Rhea 19541, 19542; KEGG R03313; MetaNetX MNXR99896

19. 2-keto-4-methylthiobutyrate transamination (UNK3), EC 2.6.1.5, 2.6.1.57
   2-keto-4-methylthiobutyrate + L-Glutamate -> 2-Oxoglutarate + L-Methionine  (cytosol)
   Genes: ECOR11_cds_2308
   Rhea 25796, 25797; KEGG R07396; MetaNetX MNXR95923

20. Succinylornithine transaminase (SOTA), EC 2.6.1.81
   2-Oxoglutarate + N2-Succinyl-L-ornithine -> L-Glutamate + N2-Succinyl-L-glutamate 5-semialdehyde  (cytosol)
   Genes: ECOR11_cds_1045
   Rhea 16953, 16954; KEGG R04217; MetaNetX MNXR104477

21. Succinylglutamic semialdehyde dehydrogenase (SGSAD), EC 1.2.1.71
   H2O + Nicotinamide adenine dinucleotide + N2-Succinyl-L-glutamate 5-semialdehyde -> 2 H+ + Nicotinamide adenine dinucleotide - reduced + N2-Succinyl-L-glutamate  (cytosol)
   Genes: ECOR11_cds_1047
   Rhea 10812, 10813; KEGG R05049; MetaNetX MNXR104368

22. Succinylglutamate desuccinylase (SGDS), EC 3.5.1.96
   H2O + N2-Succinyl-L-glutamate -> L-Glutamate + Succinate  (cytosol)
   Genes: ECOR11_cds_1049
   Rhea 15169, 15170; KEGG R00411; MetaNetX MNXR104362

23. Pyrroline-5-carboxylate reductase (P5CR), EC 1.5.1.2
   1-Pyrroline-5-carboxylate + 2 H+ + Nicotinamide adenine dinucleotide phosphate - reduced -> Nicotinamide adenine dinucleotide phosphate + L-Proline  (cytosol)
   Genes: ECOR11_cds_1923
   Rhea 14109, 14110; KEGG R01251; MetaNetX MNXR102302

24. Proline dehydrogenase (PROD2), EC 1.5.-.-, 1.5.99.8
   Flavin adenine dinucleotide oxidized + L-Proline -> 1-Pyrroline-5-carboxylate + Flavin adenine dinucleotide reduced + H+  (cytosol)
   Genes: ECOR11_cds_0754
   Rhea 26124, 26125; KEGG R10507; MetaNetX MNXR103187

25. Proline dehydrogenase (q8) (PROD3)
   L-Proline + Ubiquinone-8 -> 1-Pyrroline-5-carboxylate + H+ + Ubiquinol-8  (cytosol)
   Genes: ECOR11_cds_0754

26. PROR
   L-Proline <-> D-Proline + H+  (cytosol)

27. Succinate-semialdehyde dehydrogenase (NAD) (SSALx), EC 1.2.1.16, 1.2.1.24
   H2O + Nicotinamide adenine dinucleotide + Succinic semialdehyde -> 2 H+ + Nicotinamide adenine dinucleotide - reduced + Succinate  (cytosol)
   Genes: ECOR11_cds_1454 or ECOR11_cds_3811
   Rhea 13217, 13218; KEGG R00713; MetaNetX MNXR104540

28. Succinate-semialdehyde dehydrogenase (NADP) (SSALy), EC 1.2.1.16, 1.2.1.79
   H2O + Nicotinamide adenine dinucleotide phosphate + Succinic semialdehyde -> 2 H+ + Nicotinamide adenine dinucleotide phosphate - reduced + Succinate  (cytosol)
   Genes: ECOR11_cds_1454 or ECOR11_cds_3811
   Rhea 13213, 13214; KEGG R00714; MetaNetX MNXR104541

29. Spermidine synthase (SPMS), EC 2.5.1.16
   S-Adenosylmethioninamine + Putrescine -> 5-Methylthioadenosine + H+ + Spermidine  (cytosol)
   Genes: ECOR11_cds_0554
   Rhea 12721, 12722; KEGG R01920; MetaNetX MNXR95860

30. Methylthioadenosine nucleosidase (MTAN), EC 3.2.2.16, 3.2.2.9
   5-Methylthioadenosine + H2O -> 5-Methylthio-D-ribose + Adenine  (cytosol)
   Genes: ECOR11_cds_0513
   Rhea 13617, 13618; KEGG R01401; MetaNetX MNXR101744

31. 5-methylthioribose kinase (MTRK), EC 2.7.1.100
   5-Methylthio-D-ribose + ATP -> 5-Methylthio-5-deoxy-D-ribose 1-phosphate + ADP + H+  (cytosol)
   Genes: ECOR11_cds_4291
   Rhea 22312, 22313; KEGG R04143; MetaNetX MNXR101760

32. 5-methylthioribose-1-phosphate isomerase (MTRI), EC 5.3.1.23
   5-Methylthio-5-deoxy-D-ribose 1-phosphate <-> 5-Methylthio-5-deoxy-D-ribulose 1-phosphate  (cytosol)
   Genes: ECOR11_cds_4291 or ECOR11_cds_4292
   Rhea 19989, 19990; KEGG R04420; MetaNetX MNXR101759

33. Glutathionylspermidine synthetase (GSPMDS), EC 6.3.1.8, 6.3.1.9
   ATP + Reduced glutathione + Spermidine -> ADP + Glutathionylspermidine + H+ + Phosphate  (cytosol)
   Genes: ECOR11_cds_1385 or ECOR11_cds_2549
   Rhea 21272, 21273; KEGG R01917; MetaNetX MNXR100438

34. Glutathionylspermidine amidase (GSPMDA), EC 3.5.1.-, 3.5.1.78
   Glutathionylspermidine + H2O -> Reduced glutathione + Spermidine  (cytosol)
   Genes: ECOR11_cds_1385 or ECOR11_cds_2549
   Rhea 17173, 17174; KEGG R01918; MetaNetX MNXR100437

35. Arginine succinyltransferase (AST), EC 2.3.1.109
   L-Arginine + Succinyl-CoA -> Coenzyme A + H+ + N2-Succinyl-L-arginine  (cytosol)
   Genes: ECOR11_cds_1046
   Rhea 15185, 15186; KEGG R00832; MetaNetX MNXR96115

36. Succinylarginine dihydrolase (SADH), EC 3.5.3.23
   2 H2O + 2 H+ + N2-Succinyl-L-arginine -> CO2 + 2 Ammonium + N2-Succinyl-L-ornithine  (cytosol)
   Genes: ECOR11_cds_1048
   Rhea 19533, 19534; KEGG R04189; MetaNetX MNXR104239

37. Ornithine Decarboxylase (ORNDC), EC 4.1.1.17
   H+ + Ornithine -> CO2 + Putrescine  (cytosol)
   Genes: ECOR11_cds_3121
   Rhea 22964, 22965; KEGG R00670; MetaNetX MNXR102209

38. Adenosylmethionine decarboxylase (ADMDC), EC 4.1.1.50
   S-Adenosyl-L-methionine + H+ -> S-Adenosylmethioninamine + CO2  (cytosol)
   Genes: ECOR11_cds_0555
   Rhea 15981, 15982; KEGG R00178; MetaNetX MNXR95455

39. Aminopeptidase (pro-gly) (AMPTASEPG)
   H2O + L-Prolinylglycine -> Glycine + L-Proline  (cytosol)
   Genes: ECOR11_cds_0071 or ECOR11_cds_0838 or ECOR11_cds_2627 or ECOR11_cds_4442
   Rhea 28799, 28800; MetaNetX MNXR95829

40. Arginine decarboxylase (ARGDCpp), EC 4.1.1.19
   L-Arginine + H+ -> Agmatine + CO2  (periplasm)
   Genes: ECOR11_cds_3090
   Rhea 17641, 17642; KEGG R00566; MetaNetX MNXR95940

41. Carbamoyl-phosphate synthase (glutamine-hydrolysing) (CBPS), EC 6.3.5.5
   2 ATP + L-Glutamine + H2O + Bicarbonate -> 2 ADP + Carbamoyl phosphate + L-Glutamate + 2 H+ + Phosphate  (cytosol)
   Genes: ECOR11_cds_0645 or ECOR11_cds_0646 or (ECOR11_cds_0645 and ECOR11_cds_0646)
   Rhea 18633, 18634; KEGG R00575; MetaNetX MNXR96485